One subsystem of 1747.94 (emmamglass/PATHGENN), a genome-scale metabolic model of Cutibacterium acnes: 6 reactions and 9 genes.
The model file names no subsystems; reactions are grouped by the subsystem or pathway that their identifiers have in BiGG, VMH, KEGG or MetaCyc, so a group may be only a fragment of its pathway.
Gene identifiers with a prefix, such as pad:TIIST44_06560, appear to be sequence matches in KEGG and can belong to other species.

- H4MPT + L-Serine <-> 5,10-Methylenetetrahydromethanopterin + H2O + Glycine in the cytosol. 5,10-methylenetetrahydromethanopterin:glycine hydroxymethyltransferase (EC 2.1.2.-, 2.1.2.1), encoded by pad:TIIST44_06560.
- Glycerone-phosphate + Glyceraldehyde3-phosphate <-> D-fructose-1,6-bisphosphate in the cytosol. Fructose-Bisphosphate Aldolase, Putative (EC 4.1.2.13), encoded by pad:TIIST44_02895 or pad:TIIST44_02835.
- ATP + D-fructose-6-phosphate <-> ADP + H+ + D-fructose-1,6-bisphosphate in the cytosol. Phosphofructokinase (EC 2.7.1.11), encoded by pad:TIIST44_04140 or pad:TIIST44_05370 or cacn:RN83_00880.
- NADP + Formate -> NADPH + CO2 in the cytosol. Formate dehydrogenase (NADP+) (EC 1.17.1.10, 1.2.1.43), encoded by aaci:ASQ49_02230.
- CoM-S-S-CoB + Dihydromethanophenazine <-> HTP + Methanophenazine + CoM in the cytosol. Coenzyme B:coenzyme M:methanophenazine oxidoreductase (EC 1.8.98.1), encoded by mhaz:BHR79_08975.
- 7,8-didemethyl-8-hydroxy-5-deazariboflavin + lactyl-(2)-diphospho-(5')-guanosine -> 10-[(2S,3S,4R)-5-{[(1S)-1-carboxylatoethyl phosphonato]oxy}-2,3,4-trihydroxypentyl]-8-hydroxy- 2,4-dioxo-2H,3H,4H,10H-pyrimido[4,5-b]quinolin-3-ide + H+ + GMP in the cytosol. (2S)-Lactyl-2-Diphospho-5'-Guanosine:7,8-Didemethyl-8-Hydroxy-5-Deazariboflavin Lactylphosphotransferase (EC 2.7.8.28), encoded by iva:Isova_2671.

Subsystem: Methane metabolism